Cardiolipin Biosynthesis CL(i-14:0/a-17:0/a-13:0/i-15:0) (SMP0061491, PW062443)

Organism: Homo sapiens
Category: Disease

Reactions:
1. NADH + Dihydroxyacetone phosphate + Hydrogen Ion => NAD + Glycerol 3-phosphate; catalyst: Glycerol-3-phosphate dehydrogenase [NAD(+)], cytoplasmic (GPD1)
2. Isotetradecanoyl-CoA + Glycerol 3-phosphate => Coenzyme A + LPA(i-14:0/0:0); catalyst: Glycerol-3-phosphate acyltransferase 1, mitochondrial (GPAM)
3. LPA(i-14:0/0:0) + Anteisoheptadecanoyl-CoA => Coenzyme A + PA(i-14:0/a-17:0); catalyst: 1-acyl-sn-glycerol-3-phosphate acyltransferase epsilon (AGPAT5)
4. PA(i-14:0/a-17:0) + Cytidine triphosphate => CDP-DG(i-14:0/a-17:0) + Pyrophosphate; catalyst: Phosphatidate cytidylyltransferase 2 (CDS2); EC 2.7.7.41
5. CDP-DG(i-14:0/a-17:0) + Glycerol 3-phosphate => Cytidine monophosphate + PGP(i-14:0/a-17:0); catalyst: CDP-diacylglycerol--glycerol-3-phosphate 3-phosphatidyltransferase, mitochondrial (PGS1); EC 2.7.8.5
6. Water + PGP(i-14:0/a-17:0) => PG(i-14:0/a-17:0) + Phosphate; catalyst: Phosphatidylglycerophosphatase and protein-tyrosine phosphatase 1 (PTPMT1)
7. PG(i-14:0/a-17:0) + CDP-DG(a-13:0/i-15:0) => Cytidine monophosphate + CL(i-14:0/a-17:0/a-13:0/i-15:0); catalyst: Cardiolipin synthase (CRLS1)

Linked pathways:
Glycolysis via Dihydroxyacetone phosphate

Proteins:
Phosphatidate cytidylyltransferase 2 (CDS2, O95674); Cardiolipin synthase (CRLS1, Q9UJA2); CDP-diacylglycerol--glycerol-3-phosphate 3-phosphatidyltransferase, mitochondrial (PGS1, Q32NB8); Glycerol-3-phosphate acyltransferase 1, mitochondrial (GPAM, Q9HCL2); Glycerol-3-phosphate dehydrogenase [NAD(+)], cytoplasmic (GPD1, P21695); Phosphatidylglycerophosphatase and protein-tyrosine phosphatase 1 (PTPMT1, Q8WUK0); 1-acyl-sn-glycerol-3-phosphate acyltransferase epsilon (AGPAT5, Q9NUQ2)

Metabolites:
Anteisoheptadecanoyl-CoA; CDP-DG(a-13:0/i-15:0); CDP-DG(i-14:0/a-17:0); CL(i-14:0/a-17:0/a-13:0/i-15:0); Coenzyme A; Cytidine monophosphate; Cytidine triphosphate; Dihydroxyacetone phosphate; Glycerol 3-phosphate; Hydrogen Ion; Isotetradecanoyl-CoA; LPA(i-14:0/0:0); NAD; NADH; PA(i-14:0/a-17:0); PG(i-14:0/a-17:0); PGP(i-14:0/a-17:0); Phosphate; Pyrophosphate; Water

Summary:
Cardiolipin (CL) is an important component of the inner mitochondrial membrane where it constitutes about 20% of the total lipid composition. It is essential for the optimal function of numerous enzymes that are involved in mitochondrial energy metabolism. (Wikipedia) Cardiolipin biosynthesis occurs mainly in the mitochondria, but there also exists an alternative synthesis route for CDP-diacylglycerol that takes place in the endoplasmic reticulum. This second route may supplement this pathway. All membrane-localized enzymes are coloured dark green in the image. First, dihydroxyacetone phosphate (or glycerone phosphate) from glycolysis is used by the cytosolic enzyme glycerol-3-phosphate dehydrogenase [NAD(+)] to synthesize sn-glycerol 3-phosphate. Second, the mitochondrial outer membrane enzyme glycerol-3-phosphate acyltransferase esterifies an acyl-group to the sn-1 position of sn-glycerol 3-phosphate to form 1-acyl-sn-glycerol 3-phosphate (lysophosphatidic acid or LPA). Third, the enzyme 1-acyl-sn-glycerol-3-phosphate acyltransferase converts LPA into phosphatidic acid (PA or 1,2-diacyl-sn-glycerol 3-phosphate) by esterifying an acyl-group to the sn-2 position of the glycerol backbone. PA is then transferred to the inner mitochondrial membrane to continue cardiolipin synthesis. Fourth, magnesium-dependent phosphatidate cytidylyltransferase catalyzes the conversion of PA into CDP-diacylglycerol. Fifth, CDP-diacylglycerol--glycerol-3-phosphate 3-phosphatidyltransferase synthesizes phosphatidylglycerophosphate (PGP). Sixth, phosphatidylglycerophosphatase and protein-tyrosine phosphatase dephosphorylates PGP to form phosphatidylglycerol (PG). Last, cardiolipin synthase catalyzes the synthesis of cardiolipin by transferring a phosphatidyl group from a second CDP-diacylglycerol to PG. It requires a divalent metal cation cofactor. Newly synthesized cardiolipins undergo remodeling, a process carried out by the enzyme tafazzin. A mutated tafazzin gene disrupts this post-synthetic remodeling and causes Barth syndrome (BTHS), an X-linked human disease (PMID: 16973164). BTHS patients seem to lack acyl specificity and consequently, many potential cardiolipin species can exist (PMID: 16226238).

References:
PMID 16678169, PMID 21173190, PMID 22409430, PMID 18238778, PMID 16460752, PMID 24549054, PMID 7772607, PMID 14702039, PMID 17974005